One subsystem of AGORA2 Helicobacter pylori 83, a genome-scale metabolic model of Helicobacter pylori 83, version 2.01: 31 reactions and 20 genes.
Reactions are grouped by the subsystem they have in other AGORA2 strains.

1. 3-deoxy-D-manno-octulosonic-acid 8-phosphate synthease, reversible, EC 2.5.1.55
   D-Arabinose 5-phosphate + H2O + Phosphoenolpyruvate <=> 3-Deoxy-D-manno-octulosonate 8-phosphate + phosphate  (cytoplasm)
   Genes: HMPREF0462_RS00015

2. 3-deoxy-manno-octulosonate-8-phosphatase, EC 3.1.3.45
   H2O + 3-Deoxy-D-manno-octulosonate 8-phosphate => 3-Deoxy-D-manno-2-octulosonate + phosphate  (cytoplasm)
   Genes: WP_000593696.1 or HMPREF0462_RS07770

3. 3-deoxy-manno-octulosonate cytidylyltransferase, EC 2.7.7.38
   CTP + 3-Deoxy-D-manno-2-octulosonate => CMP-3-deoxy-D-manno-octulosonate + Diphosphate  (cytoplasm)
   Genes: HMPREF0462_RS01390 or WP_000656929.1 or HMPREF0462_RS01310

4. 3-deoxy-D-manno-octulosonic acid transferase, EC 2.4.99.13
   CMP-3-deoxy-D-manno-octulosonate + KDO-lipid IV(A) <=> CMP + H+ + KDO(2)-lipid IV(A)  (cytoplasm)

5. Endotoxin Synthesis (lauroyl transferase), EC 2.3.1.-
   Dodecanoyl-ACP (n-C12:0ACP) + KDO(2)-lipid IV(A) => acyl carrier protein + KDO(2)-lipid IV(A) with laurate  (cytoplasm)
   Genes: HMPREF0462_RS01640

6. Endotoxin Synthesis (myristoyl transferase), EC 2.3.1.-
   KDO(2)-lipid IV(A) with laurate + Myristoyl-ACP (n-C14:0ACP) => acyl carrier protein + KDO(2)-lipid (A)  (cytoplasm)

7. heptosyltransferase I (LPS core synthesis), EC 2.4.1.-
   ADP-L-glycero-D-manno-heptose + KDO(2)-lipid (A) => ADP + H+ + heptosyl-kdo2-lipidA  (cytoplasm)
   Genes: HMPREF0462_RS01635 or WP_000684697.1

8. heptosyltransferase II (LPS core synthesis), EC 2.4.1.-
   ADP-L-glycero-D-manno-heptose + heptosyl-kdo2-lipidA => ADP + H+ + heptosyl-heptosyl-kdo2-lipidA  (cytoplasm)
   Genes: HMPREF0462_RS05865 or HMPREF0462_RS06360

9. LPS heptose kinase I (LPS core synthesis), EC 2.7.1.166
   ATP + heptosyl-heptosyl-kdo2-lipidA => ADP + H+ + phospho-heptosyl-heptosyl-kdo2-lipidA  (cytoplasm)

10. heptosyltransferase III (LPS core synthesis), EC 2.4.1.-
   ADP-L-glycero-D-manno-heptose + phospho-heptosyl-heptosyl-kdo2-lipidA => ADP + H+ + heptosyl-phospho-heptosyl-heptosyl-kdo2-lipidA  (cytoplasm)

11. LPS heptose kinase II (LPS core synthesis), EC 2.7.1.167
   ATP + heptosyl-phospho-heptosyl-heptosyl-kdo2-lipidA => ADP + H+ + phospho-heptosyl-phospho-heptosyl-heptosyl-kdo2-lipidA  (cytoplasm)

12. 3-deoxy-D-manno-octulosonic acid transferase III (LPS core biosynthesis), EC 2.4.99.12
   CMP-3-deoxy-D-manno-octulosonate + phospho-heptosyl-phospho-heptosyl-heptosyl-kdo2-lipidA => CMP + H+ + kdo-phospho-heptosyl-phospho-heptosyl-heptosyl-kdo2-lipidA  (cytoplasm)

13. rhamnosyltransferase I (LPS core biosynthesis), EC 2.4.1.-
   dTDP-L-rhamnose + kdo-phospho-heptosyl-phospho-heptosyl-heptosyl-kdo2-lipidA => dTDP + H+ + inner core oligosaccharide lipid A (E coli)  (cytoplasm)

14. glucosyltransferase I (LPS core synthesis), EC 2.4.1.-
   inner core oligosaccharide lipid A (E coli) + UDPglucose => glucosyl-inner core oligosaccharide lipid A + H+ + UDP  (cytoplasm)

15. galactosyltransferase I (LPS core synthesis), EC 2.4.1.-
   glucosyl-inner core oligosaccharide lipid A + UDPglucose => galactosyl-glucosyl-inner core oligosaccharide lipid A + H+ + UDP  (cytoplasm)

16. glucosyltransferase II (LPS core synthesis), EC 2.4.1.-
   galactosyl-glucosyl-inner core oligosaccharide lipid A + UDPglucose => glucosyl-galactosyl-glucosyl-inner core oligosaccharide lipid A + H+ + UDP  (cytoplasm)

17. glucosyltransferase III (LPS core synthesis), EC 2.4.1.-
   glucosyl-galactosyl-glucosyl-inner core oligosaccharide lipid A + UDPglucose => glucosyl-glucosyl-galactosyl-glucosyl-inner core oligosaccharide lipid A + H+ + UDP  (cytoplasm)

18. heptosyltransferase IV (LPS core synthesis), EC 2.4.1.56
   ADP-L-glycero-D-manno-heptose + glucosyl-glucosyl-galactosyl-glucosyl-inner core oligosaccharide lipid A => ADP + core oligosaccharide lipid A + H+  (cytoplasm)

19. 3-deoxy-D-manno-octulosonic acid transferase, EC 2.4.99.12
   CMP-3-deoxy-D-manno-octulosonate + 2,3,23-Tetrakis(beta-hydroxymyristoyl)-D-glucosaminyl-1,6-beta-D-glucosamine 1,4-bisphosphate => CMP + H+ + KDO-lipid IV(A)  (cytoplasm)

20. 3-Deoxy-D-manno-octulosonate synthase, EC 4.1.2.23
   D-Arabinose + Pyruvate => 3-Deoxy-D-manno-2-octulosonate  (cytoplasm)

21. sedoheptulose 7-phosphate isomerase (reversible), EC 5.3.1.-
   Sedoheptulose 7-phosphate <=> D-Glycero-D-manno-heptose 7-phosphate  (cytoplasm)

22. D-glycero-D-manno-heptose 7-phosphate kinase, EC 2.7.1.167, 2.7.7.70
   ATP + D-Glycero-D-manno-heptose 7-phosphate => ADP + D-Glycero-D-manno-heptose 1,7-bisphosphate + H+  (cytoplasm)

23. D-glycero-D-manno-heptose 1,7-bisphosphate phosphatase, EC 3.1.3.82, 3.1.3.83
   D-Glycero-D-manno-heptose 1,7-bisphosphate + H2O => D-Glycero-D-manno-heptose 1-phosphate + phosphate  (cytoplasm)
   Genes: HMPREF0462_RS02660

24. D-glycero-D-manno-hepose 1-phosphate adenyltransferase, EC 2.7.1.167, 2.7.7.70
   ATP + D-Glycero-D-manno-heptose 1-phosphate + H+ => ADP-D-glycero-D-manno-heptose + Diphosphate  (cytoplasm)

25. ADP-D-glycero-D-manno-heptose epimerase, EC 5.1.3.20
   ADP-D-glycero-D-manno-heptose => ADP-L-glycero-D-manno-heptose  (cytoplasm)
   Genes: HMPREF0462_RS02665

26. dTDP-4-dehydrorhamnose reductase, reversible, EC 1.1.1.133
   dTDP-4-dehydro-6-deoxy-L-mannose(2-) + H+ + NADPH <=> dTDP-L-rhamnose + NADP+  (cytoplasm)

27. UDP-3-O-acetylglucosamine deacetylase, EC 3.5.1.108
   H2O + UDP-3-O-(3-hydroxytetradecanoyl)-N-acetylglucosamine => Acetate + UDP-3-O-(3-hydroxytetradecanoyl)-D-glucosamine  (cytoplasm)
   Genes: WP_000815221.1 or HMPREF0462_RS02220

28. UDP-3-O-(3-hydroxymyristoyl)glucosamine acyltransferase, EC 2.3.1.191
   (R)-3-Hydroxytetradecanoyl-[acyl-carrier protein] + UDP-3-O-(3-hydroxytetradecanoyl)-D-glucosamine => acyl carrier protein + H+ + UDP-2,3-bis(3-hydroxytetradecanoyl)glucosamine  (cytoplasm)
   Genes: HMPREF0462_RS01205

29. Lipid A disaccaride synthase, EC 2.4.1.182
   2,3-Bis(3-hydroxytetradecanoyl)-beta-D-glucosaminyl 1-phosphate + UDP-2,3-bis(3-hydroxytetradecanoyl)glucosamine => H+ + Lipid A Disaccharide + UDP  (cytoplasm)
   Genes: WP_001142188.1 or HMPREF0462_RS02625

30. Tetraacyldisaccharide 4kinase, EC 2.7.1.130
   ATP + Lipid A Disaccharide => ADP + H+ + 2,3,23-Tetrakis(beta-hydroxymyristoyl)-D-glucosaminyl-1,6-beta-D-glucosamine 1,4-bisphosphate  (cytoplasm)
   Genes: WP_000833951.1 or HMPREF0462_RS01880

31. UDP-sugar hydrolase, EC 3.6.1.45
   H2O + UDP-2,3-bis(3-hydroxytetradecanoyl)glucosamine => 2 H+ + 2,3-Bis(3-hydroxytetradecanoyl)-beta-D-glucosaminyl 1-phosphate + UMP  (cytoplasm)

Subsystem: Lipopolysaccharide biosynthesis